output_orthofinder_from_IAI1 (PaulineGHG/aucomana): N-acetyl-D-galactosamine degradation
Organism: an organism or community that the file does not name
3 reactions and 8 genes.

- H2O + N-acetyl-D-galactosamine 6-phosphate -> D-galactosamine 6-phosphate + acetate in the cytosol. N-acetylglucosamine-6-phosphate deacetylase (GlcNAc 6-P deacetylase), encoded by (c0752) or (c3892).
- D-galactosamine 6-phosphate + H2O -> D-tagatofuranose 6-phosphate + ammonium in the cytosol. tagatose-6-phosphate ketose/aldose isomerase, encoded by c3893.
- D-tagatofuranose 1,6-bisphosphate -> glycerone phosphate + D-glyceraldehyde 3-phosphate in the cytosol. tagatose 6-phosphate aldolase 1, encoded by (c2621 and c4018) or (c3887) or (c2620) or (c3894).

Genes: c0752, c3892, c3893, c2621, c4018, c3887, c2620, c3894